Steroid metabolism in Escherichia coli KTE217
Subsystem of AGORA2 Escherichia coli KTE217, a genome-scale metabolic model of Escherichia coli KTE217, version 2.01. It holds 3 reactions and 5 genes.

1. 3alpha,7alpha,24-trihydroxy-5beta-cholestanoyl-CoA oxidoreductase (NAD)
   25(S)-trihydroxycoprostanoyl-CoA + NAD+ <-> 3a,7a-Dihydroxy-5b-24-oxocholestanoyl-CoA + H+ + NADH  (cytosol)
   Genes: A179_RS22390 or A179_RS07585

2. 11-Deoxycorticosterone ketol-isomerase
   11-deoxycorticosterone <-> 20-Hydroxy-3-oxopregn-4-en-21-al  (cytosol)
   Genes: A179_RS05110 or WP_000724161.1

3. Steryl-Sulfatase, EC 3.1.6.2
   3beta-hydroxyandrost-5-en-17-one 3-sulfate(1-) + H2O -> 3beta-hydroxyandrost-5-en-17-one + H+ + sulfate  (cytosol)
   Genes: A179_RS00405